One subsystem of 376_genome (pavan-kumar-s/community_modelling), a genome-scale metabolic model of an organism or community that the file does not name: 74 reactions and 4 genes.

- H2O + NADP + 2,5-Dioxopentanoate ⇌ 2 H+ + 2-Oxoglutarate + NADPH in the cytosol. 2,5-dioxopentanoate:NADP+ 5-oxidoreductase (EC 1.2.1.3, 1.1.1.70), no gene assigned.
- NAD + Ethanol ⇌ H+ + NADH + Acetaldehyde in the cytosol. Ethanol:NAD+ oxidoreductase (EC 1.1.1.1), encoded by NODE_1_1353937_1355085.
- H2O + NAD + Acetaldehyde → 2 H+ + NADH + Acetate in the cytosol. Acetaldehyde:NAD+ oxidoreductase (EC 1.2.1.3, 1.1.1.70), no gene assigned.
- 2 H+ + NADH + beta-Alanine ⇌ H2O + NAD + 3-Aminopropanal in the cytosol. 3-aminopropanal:NAD+ oxidoreductase (EC 1.2.1.3, 1.1.1.70), no gene assigned.
- NAD + Glycerol ⇌ H+ + NADH + D-Glyceraldehyde in the cytosol. Glycerol:NAD+ oxidoreductase (EC 1.1.1.1), encoded by NODE_1_1353937_1355085 or NODE_2_241252_242076 or NODE_6_270211_269405.
- H2O + NAD + D-Glyceraldehyde → 2 H+ + NADH + Glycerate in the cytosol. D-Glyceraldehyde:NAD+ oxidoreductase (EC 1.2.1.3, 1.1.1.70), no gene assigned.
- ATP + CoA + Butyrate → H+ + AMP + PPi + Butyryl-CoA in the cytosol. Butanoate:CoA ligase (AMP-forming) (EC 6.2.1.3), encoded by NODE_8_175658_177307.
- ATP + CoA + Palmitate → H+ + AMP + PPi + Palmitoyl-CoA in the cytosol. Palmitate:CoA ligase (AMP-forming) (EC 6.2.1.3), encoded by NODE_8_175658_177307.
- H2O + NADP + 4-Aminobutanal → 2 H+ + NADPH + GABA in the cytosol. 4-Aminobutyraldehyde:NAD+ oxidoreductase (EC 1.2.1.3, 1.1.1.70), no gene assigned.
- NAD + Retinol ⇌ H+ + NADH + Retinal in the cytosol. Retinol:NAD+ oxidoreductase (EC 1.1.1.1), encoded by NODE_1_1353937_1355085.
- H+ + NADH + Propanal ⇌ NAD + Optal in the cytosol. Propane-1,3-diol:NAD+ 1-oxidoreductase (EC 1.1.1.1), encoded by NODE_1_1353937_1355085.
- H2O + NAD + 4-Aminobutanal → 2 H+ + NADH + GABA in the cytosol. 4-aminobutanal:NAD+ 1-oxidoreductase (EC 1.2.1.3, 1.1.1.70), no gene assigned.
- NAD + 2-phenylethanol ⇌ H+ + NADH + alpha-Tolualdehyde in the cytosol. Phenylethylalcohol:NAD+ oxidoreductase (EC 1.1.1.1), encoded by NODE_1_1353937_1355085.
- H2O + NAD + Indoleacetaldehyde ⇌ 2 H+ + NADH + Indoleacetate in the cytosol. Indole-3-acetaldehyde:NAD+ oxidoreductase (EC 1.2.1.3, 1.1.1.70), no gene assigned.
- H2O + NAD + 2-Propyn-1-al ⇌ 2 H+ + NADH + Propynoate in the cytosol. 2-Propyn-1-al:NAD+ oxidoreductase (EC 1.2.1.3, 1.1.1.70), no gene assigned.
- 2 H2O + NAD + Glucurone → 3 H+ + NADH + D-Glucarate in the cytosol. D-Glucuronolactone:NAD+ oxidoreductase (EC 1.2.1.3, 1.1.1.70), no gene assigned.
- H2O + NAD + 4-Trimethylammoniobutanal ⇌ 2 H+ + NADH + gamma-butyrobetaine in the cytosol. 4-Trimethylammoniobutanal:NAD+ 1-oxidoreductase (EC 1.2.1.3, 1.1.1.70), no gene assigned.
- H2O + NAD + Protocatechuatealdehyde ⇌ 2 H+ + NADH + Homoprotocatechuate in the cytosol. 3,4-Dihydroxyphenylacetaldehyde:NAD+ oxidoreductase (EC 1.2.1.3, 1.1.1.70), no gene assigned.
- H2O + NAD + 3-Oxo-2-methylpropanoate ⇌ 2 H+ + NADH + Methylmalonate in the cytosol. (S)-Methylmalonate semialdehyde:NAD+ oxidoreductase (EC 1.2.1.3, 1.1.1.70), no gene assigned.
- H2O + NAD + Imidazole acetaldehyde ⇌ 2 H+ + NADH + 4-Imidazoleacetate in the cytosol. Imidazole acetaldehyde:NAD+ oxidoreductase (EC 1.2.1.3, 1.1.1.70), no gene assigned.
- NAD + Tyrosol ⇌ H+ + NADH + 4-Hydroxyphenylacetaldehyde in the cytosol. 4-Hydroxyphenylethanol:NAD+ oxidoreductase (EC 1.1.1.1), encoded by NODE_1_1353937_1355085.
- NAD + 5beta-Cholestane-3alpha,7alpha,26-triol ⇌ H+ + NADH + 3alpha,7alpha-Dihydroxy-5beta-cholestan-26-al in the cytosol. rxn03282 (EC 1.1.1.1), encoded by NODE_1_1353937_1355085.
- H2O + NAD + 3alpha,7alpha-Dihydroxy-5beta-cholestan-26-al ⇌ 2 H+ + NADH + 3alpha,7alpha-Dihydroxy-5beta-cholestanate in the cytosol. 3alpha,7alpha-Dihydroxy-5beta-cholestan-26-al:NAD+ oxidoreductase (EC 1.2.1.3, 1.1.1.70), no gene assigned.
- NAD + 3,4-Dihydroxyphenylethyleneglycol ⇌ H+ + NADH + 3,4-Dihydroxymandelaldehyde in the cytosol. 3,4-Dihydroxyphenylethyleneglycol:NAD+ oxidoreductase (EC 1.1.1.1), encoded by NODE_1_1353937_1355085.
- H2O + NAD + 3,4-Dihydroxymandelaldehyde ⇌ 2 H+ + NADH + Dihydroxymandelic acid in the cytosol. 3,4-Dihydroxymandelaldehyde:NAD+ oxidoreductase (EC 1.2.1.3, 1.1.1.70), no gene assigned.
- H2O + NAD + 3-Methoxy-4-hydroxyphenylglycolaldehyde ⇌ 2 H+ + NADH + Vanillylmandelic acid in the cytosol. 3-Methoxy-4-hydroxyphenylglycolaldehyde:NAD+ oxidoreductase (EC 1.2.1.3, 1.1.1.70), no gene assigned.
- H2O + NAD + 5-Hydroxyindoleacetaldehyde ⇌ 2 H+ + NADH + 5-Hydroxyindoleacetate in the cytosol. 5-Hydroxyindoleacetaldehyde:NAD+ oxidoreductase (EC 1.2.1.3, 1.1.1.70), no gene assigned.
- H2O + NAD + N4-Acetylaminobutanal ⇌ 2 H+ + NADH + 4-Acetamidobutanoate in the cytosol. N4-Acetylaminobutanal:NAD+ oxidoreductase (EC 1.2.1.3, 1.1.1.70), no gene assigned.
- H2O + NAD + 2-Chloroethanal ⇌ 2 H+ + NADH + Chloroacetic acid in the cytosol. Chloroacetaldehyde:NAD+ oxidoreductase (EC 1.2.1.3, 1.1.1.70), no gene assigned.
- NAD + Isoamyl alcohol ⇌ H+ + NADH + 3-Methylbutanal in the cytosol. 3-Methylbutanol:NAD(P) oxidoreductase (EC 1.1.1.1), encoded by NODE_1_1353937_1355085.
- H2O + NAD + Perillaldehyde ⇌ 2 H+ + NADH + Perillic acid in the cytosol. Aldehyde:NAD+ oxidoreductase (EC 1.2.1.3, 1.1.1.70), no gene assigned.
- NAD + 1-Naphthalenemethanol ⇌ H+ + NADH + 1-Naphthaldehyde in the cytosol. 1-hydroxymethylnaphthalene:NAD+ oxidoreductase (EC 1.1.1.1), encoded by NODE_1_1353937_1355085.
- NAD + (2-Naphthyl)methanol ⇌ H+ + NADH + 2-Naphthaldehyde in the cytosol. (2-naphthyl)methanol:NAD+ oxidoreductase (EC 1.1.1.1), encoded by NODE_1_1353937_1355085.
- H+ + NADH + Chloral hydrate → H2O + NAD + Trichloroethanol in the cytosol. Trichloroethanol:NAD+ oxidoreductase (EC 1.1.1.1), encoded by NODE_1_1353937_1355085.
- ATP + CoA + fa1 → AMP + PPi + fa1coa in the cytosol. FACOAL140(ISO) (EC 6.2.1.3), encoded by NODE_8_175658_177307.
- ATP + CoA + fa4 → AMP + PPi + fa4coa in the cytosol. FACOAL150(anteiso) (EC 6.2.1.3), encoded by NODE_8_175658_177307.
- ATP + CoA + fa3 → AMP + PPi + fa3coa in the cytosol. FACOAL150(ISO) (EC 6.2.1.3), encoded by NODE_8_175658_177307.
- ATP + CoA + fa6 → AMP + PPi + fa6coa in the cytosol. FACOAL160(ISO) (EC 6.2.1.3), encoded by NODE_8_175658_177307.
- ATP + CoA + fa12 → AMP + PPi + fa12coa in the cytosol. FACOAL170(anteiso) (EC 6.2.1.3), encoded by NODE_8_175658_177307.
- ATP + CoA + fa11 → AMP + PPi + fa11coa in the cytosol. FACOAL170(ISO) (EC 6.2.1.3), encoded by NODE_8_175658_177307.
- ATP + CoA + Myristic acid → H+ + AMP + PPi + Myristoyl-CoA in the cytosol. acyl-coenzyme A ligase (EC 6.2.1.3), encoded by NODE_8_175658_177307.
- ATP [cytosol] + CoA [cytosol] + H+ [extracellular space] + Decanoate [extracellular space] → 2 H+ [cytosol] + AMP [cytosol] + PPi [cytosol] + Decanoyl-CoA [cytosol]. fatty-acid-CoA ligase (decanoate transport via vectoral Co-A coupling) (EC 6.2.1.3), encoded by NODE_8_175658_177307.
- ATP [cytosol] + CoA [cytosol] + H+ [extracellular space] + ddca [extracellular space] → 2 H+ [cytosol] + AMP [cytosol] + PPi [cytosol] + Lauroyl-CoA [cytosol]. fatty-acid-CoA ligase (dodecanoate transport via vectoral Co-A coupling) (EC 6.2.1.3), encoded by NODE_8_175658_177307.
- ATP [cytosol] + CoA [cytosol] + H+ [extracellular space] + Myristic acid [extracellular space] → 2 H+ [cytosol] + AMP [cytosol] + PPi [cytosol] + Myristoyl-CoA [cytosol]. fatty-acid-CoA ligase (tetradecanoate transport via vectoral Co-A coupling) (EC 6.2.1.3), encoded by NODE_8_175658_177307.
- ATP [cytosol] + CoA [cytosol] + H+ [extracellular space] + tetradecenoate [extracellular space] → H+ [cytosol] + AMP [cytosol] + PPi [cytosol] + Tetradecenoyl-CoA [cytosol]. fatty-acid-CoA ligase (tetradecenoate transport via vectoral Co-A coupling) (EC 6.2.1.3), encoded by NODE_8_175658_177307.
- ATP [cytosol] + CoA [cytosol] + H+ [extracellular space] + Palmitate [extracellular space] → 2 H+ [cytosol] + AMP [cytosol] + PPi [cytosol] + Palmitoyl-CoA [cytosol]. fatty-acid-CoA ligase (hexadecanoate transport via vectoral Co-A coupling) (EC 6.2.1.3), encoded by NODE_8_175658_177307.
- ATP [cytosol] + CoA [cytosol] + H+ [extracellular space] + hexadecenoate [extracellular space] → H+ [cytosol] + AMP [cytosol] + PPi [cytosol] + Hexadecenoyl-CoA [cytosol]. fatty-acid-CoA ligase (hexadecenoate transport via vectoral Co-A coupling) (EC 6.2.1.3), encoded by NODE_8_175658_177307.
- ATP [cytosol] + CoA [cytosol] + H+ [extracellular space] + ocdca [extracellular space] → 2 H+ [cytosol] + AMP [cytosol] + PPi [cytosol] + strcoa [cytosol]. fatty-acid-CoA ligase (octadecanoate transport via vectoral Co-A coupling) (EC 6.2.1.3), encoded by NODE_8_175658_177307.
- ATP [cytosol] + CoA [cytosol] + H+ [extracellular space] + octadecenoate [extracellular space] → H+ [cytosol] + AMP [cytosol] + PPi [cytosol] + Octadecenoyl-CoA [cytosol]. fatty-acid-CoA ligase (octadecenoate transport via vectoral Co-A coupling) (EC 6.2.1.3), encoded by NODE_8_175658_177307.
- ATP [cytosol] + CoA [cytosol] + H+ [extracellular space] + Hexanoate [extracellular space] → 2 H+ [cytosol] + AMP [cytosol] + PPi [cytosol] + Hexanoyl-CoA [cytosol]. fatty-acid-CoA ligase (hexanoate transport via vectoral Co-A coupling) (EC 6.2.1.3), encoded by NODE_8_175658_177307.
- ATP [cytosol] + CoA [cytosol] + H+ [extracellular space] + octanoate [extracellular space] → 2 H+ [cytosol] + AMP [cytosol] + PPi [cytosol] + Octanoyl-CoA [cytosol]. fatty-acid-CoA ligase (octanoate transport via vectoral Co-A coupling) (EC 6.2.1.3), encoded by NODE_8_175658_177307.
- ATP + CoA + octadecynoate → AMP + PPi + Octadecynoyl-CoA in the cytosol. fatty-acid--CoA ligase (octadecynoate) (EC 6.2.1.3), encoded by NODE_8_175658_177307.
- ATP + CoA + ocdca → H+ + AMP + PPi + strcoa in the cytosol. acyl-coenzyme A ligase (EC 6.2.1.3), encoded by NODE_8_175658_177307.
- ATP + CoA + ddca → H+ + AMP + PPi + Lauroyl-CoA in the cytosol. acyl-coenzyme A ligase (EC 6.2.1.3), encoded by NODE_8_175658_177307.
- ATP + CoA + Decanoate → H+ + AMP + PPi + Decanoyl-CoA in the cytosol. fatty-acid--CoA ligase (decanoate), peroxisomal (EC 6.2.1.3), encoded by NODE_8_175658_177307.
- H2O + NAD + octanal ⇌ 2 H+ + NADH + octanoate in the cytosol. 1-octanal dehydrogenase (NAD+) (EC 1.2.1.3, 1.1.1.70), no gene assigned.
- ATP + CoA + octanoate → H+ + AMP + PPi + Octanoyl-CoA in the cytosol. octanoyl-CoA ligase (EC 6.2.1.3), encoded by NODE_8_175658_177307.
- H2O + NAD + 1-Octanal ⇌ 2 H+ + NADH + octanoate in the cytosol. fatty aldehyde dehydrogenase (EC 1.2.1.3, 1.1.1.70), no gene assigned.
- ATP + CoA + Fatty acid (Iso-C16:1) ⇌ H+ + AMP + PPi + Iso-C16:1 CoA in the cytosol. fatty-acid--CoA ligase (Iso-C16:1) (EC 6.2.1.3), encoded by NODE_8_175658_177307.
- ATP + CoA + Fatty acid (Anteiso-C17:1) ⇌ H+ + AMP + PPi + Anteiso-C17:1 CoA in the cytosol. fatty-acid--CoA ligase (anteiso-C17:1) (EC 6.2.1.3), encoded by NODE_8_175658_177307.
- ATP + CoA + Fatty acid (Iso-C17:1) ⇌ H+ + AMP + PPi + Iso-C17:1 CoA in the cytosol. fatty-acid--CoA ligase (Iso-C17:1) (EC 6.2.1.3), encoded by NODE_8_175658_177307.
- ATP + CoA + fa1 → AMP + PPi + Iso-C14:0 CoA in the cytosol. fatty-acid--CoA ligase (Iso-C14:0) (EC 6.2.1.3), encoded by NODE_8_175658_177307.
- ATP + CoA + fa4 → AMP + PPi + Anteiso-C15:0 CoA in the cytosol. fatty-acid--CoA ligase (anteiso-C15:0) (EC 6.2.1.3), encoded by NODE_8_175658_177307.
- ATP + CoA + fa3 → AMP + PPi + Iso-C15:0 CoA in the cytosol. fatty-acid--CoA ligase (Iso-C15:0) (EC 6.2.1.3), encoded by NODE_8_175658_177307.
- ATP + CoA + fa6 → AMP + PPi + Iso-C16:0 CoA in the cytosol. fatty-acid--CoA ligase (Iso-C16:0) (EC 6.2.1.3), encoded by NODE_8_175658_177307.
- ATP + CoA + fa11 → AMP + PPi + Iso-C17:0 CoA in the cytosol. fatty-acid--CoA ligase (Iso-C17:0) (EC 6.2.1.3), encoded by NODE_8_175658_177307.
- H+ + NADH + Aldophosphamide ⇌ NAD + Alcophosphamide in the cytosol. alcophosphamide:NAD+ oxidoreductase (EC 1.1.1.1), encoded by NODE_1_1353937_1355085.
- NAD + 2-Phenyl-1,3-propanediol monocarbamate ⇌ H+ + NADH + 3-Carbamoyl-2-phenylpropionaldehyde in the cytosol. 2-phenyl-1,3-propanediol monocarbamate:NAD+ oxidoreductase (EC 1.1.1.1), encoded by NODE_1_1353937_1355085.
- NAD + 4-Hydroxy-5-phenyltetrahydro-1,3-oxazin-2-one ⇌ H+ + NADH + 5-Phenyl-1,3-oxazinane-2,4-dione in the cytosol. 4-hydroxy-5-phenyltetrahydro-1,3-oxazin-2-one:NAD+ oxidoreductase (EC 1.1.1.1), encoded by NODE_1_1353937_1355085.
- ATP + CoA + Oleate → H+ + AMP + PPi + cis-octadec-9-enoyl-coa in the cytosol. acyl coa transferase (c18:1(c9)) (EC 6.2.1.3), encoded by NODE_8_175658_177307.
- NAD + trans-3-Chloro-2-propene-1-ol ⇌ H+ + NADH + 3-Chloroallyl aldehyde in the cytosol. trans-3-Chloro-2-propene-1-ol:NAD+ oxidoreductase (EC 1.1.1.1), encoded by NODE_1_1353937_1355085.
- NAD + cis-3-Chloro-2-propene-1-ol ⇌ H+ + NADH + cis-3-Chloroallyl aldehyde in the cytosol. cis-3-Chloro-2-propene-1-ol:NAD+ oxidoreductase (EC 1.1.1.1), encoded by NODE_1_1353937_1355085.
- H2O + NAD + 3-Butyn-1-al ⇌ 2 H+ + NADH + 3-Butynoate in the cytosol. 3-Butyn-1-al:NAD+ oxidoreductase (EC 1.2.1.3, 1.1.1.70), no gene assigned.
- H2O + NAD + 2-Oxopropanal → Pyruvate + 2 H+ + NADH in the cytosol. ALDEHYDE DEHYDROGENASE (EC 1.2.1.3, 1.1.1.70), no gene assigned.

Genes: NODE_1_1353937_1355085, NODE_2_241252_242076, NODE_6_270211_269405, NODE_8_175658_177307

Subsystem: phytol degradation